Pathway: Homologous recombination - Novosphingobium sp. BL-52-GroH
KEGG pathway novb03440
Organism: Novosphingobium sp. BL-52-GroH (Prokaryotes > Bacteria > Alphaproteobacteria > Novosphingobium)
Genes are placed on KEGG's reference pathway by orthology. The organism may not use every step.
Only part of this genome's gene assignments is listed here.
Class: Genetic Information Processing > Replication and repair

## Genes
* pnp (ACFFDA_18725): polyribonucleotide nucleotidyltransferase [K00962; EC 2.7.7.8]
* ruvC (ACFFDA_24065): crossover junction endodeoxyribonuclease RuvC [K01159; EC 3.1.21.10]
* ACFFDA_17535: replicative DNA helicase [K02314; EC 5.6.2.3]
* dnaG (ACFFDA_13505): DNA primase [K02316; EC 2.7.7.101]
* polA (ACFFDA_23670): DNA polymerase I [K02335; EC 2.7.7.7]
* dnaE (ACFFDA_29170): DNA polymerase III subunit alpha [K02337; EC 2.7.7.7]
* dnaN (ACFFDA_29360): DNA polymerase III subunit beta [K02338; EC 2.7.7.7]
* ACFFDA_04475: exonuclease domain-containing protein [K02342; EC 2.7.7.7]
* ACFFDA_08975: 3'-5' exonuclease [K02342; EC 2.7.7.7]
* ACFFDA_10005: exonuclease domain-containing protein [K02342; EC 2.7.7.7]
* ssb (ACFFDA_27300): single-strand DNA-binding protein [K03111]
* ruvB (ACFFDA_24075): holliday junction DNA helicase RuvB [K03551; EC 5.6.2.4]
* recA (ACFFDA_28990): recombination protein RecA [K03553]
* recF (ACFFDA_18920): DNA replication and repair protein RecF [K03629]
* recN (ACFFDA_29035): DNA repair protein RecN (Recombination protein N) [K03631]
* recQ (ACFFDA_24105): ATP-dependent DNA helicase RecQ [K03654; EC 5.6.2.4]
* recG (ACFFDA_15535): ATP-dependent DNA helicase RecG [K03655; EC 5.6.2.4]
* recJ (ACFFDA_15185): single-stranded-DNA-specific exonuclease [K07462; EC 3.1.-.-]
* addA (ACFFDA_15805): ATP-dependent helicase/nuclease subunit A [K16898; EC 5.6.2.4, 3.1.-.-]
* addB (ACFFDA_15810): ATP-dependent helicase/nuclease subunit B [K16899; EC 5.6.2.4, 3.1.-.-]
